Glycolysis / Gluconeogenesis in Neisseria gonorrhoeae (strain ATCC 700825 / FA 1090)
Subsystem of Path2Models BMID000000141702, a genome-scale metabolic model of Neisseria gonorrhoeae (strain ATCC 700825 / FA 1090). It holds 38 reactions and 47 genes.
The model assigns no subsystems; reactions are grouped by the KEGG pathway of their KEGG reaction, so a group may be only a fragment of its pathway. Arrows are two-way because the pipeline did not curate directions.

1. D-fructose-1,6-bisphosphate D-glyceraldehyde-3-phosphate-lyase (glycerone-phosphate-forming), EC 4.1.2.13
   D-fructofuranose 1,6-bisphosphate(4-) <-> D-glyceraldehyde 3-phosphate + glycerone phosphate  (intracellular)
   Genes: NGO0034 or MetaCyc_GI2G_31_MONOMER

2. D-glyceraldehyde-3-phosphate:NAD+ oxidoreductase (phosphorylating), EC 1.2.1.12, 1.2.1.13, 1.2.1.59
   H(+) + NADH(2-) + 3-phosphonato-D-glyceroyl phosphate(4-) <-> D-glyceraldehyde 3-phosphate + NAD(+) + phosphate  (intracellular)
   Genes: NGO1776 or NGO1931 or MetaCyc_GI2G_1674_MONOMER or MetaCyc_GI2G_1834_MONOMER

3. D-glyceraldehyde-3-phosphate aldose-ketose-isomerase, EC 5.3.1.1
   glycerone phosphate <-> D-glyceraldehyde 3-phosphate  (intracellular)
   Genes: NGO0017 or MetaCyc_GI2G_14_MONOMER

4. D-glyceraldehyde-3-phosphate:NADP+ oxidoreductase (phosphorylating), EC 1.2.1.13, 1.2.1.59
   H(+) + 3-phosphonato-D-glyceroyl phosphate(4-) + NADPH <-> NADP(+) + D-glyceraldehyde 3-phosphate + phosphate  (intracellular)
   Genes: NGO1776 or NGO1931

5. Ethanol:NADP+ oxidoreductase, EC 1.1.1.1, 1.1.1.184, 1.1.1.191, 1.1.1.2, 1.1.1.21, 1.1.1.215, 1.1.1.263, 1.1.1.265, 1.1.1.283, 1.1.1.71, 1.1.1.72, 1.1.1.79, 1.1.1.91
   H(+) + NADPH + acetaldehyde <-> ethanol + NADP(+)  (intracellular)
   Genes: NGO0711 or NGO1442

6. ethanol:NAD+ oxidoreductase, EC 1.1.1.1, 1.1.1.6, 1.1.1.71, 1.1.1.78
   H(+) + NADH(2-) + acetaldehyde <-> ethanol + NAD(+)  (intracellular)
   Genes: NGO0711 or NGO1442 or MetaCyc_GI2G_671_MONOMER or MetaCyc_GI2G_1349_MONOMER

7. ethanol:cytochrome c oxidoreductase, EC 1.1.2.8
   2 H(+) + 2 ferrocytochrome c + acetaldehyde <-> 2 ferricytochrome c + ethanol  (intracellular)
   Genes: NGO0711 or NGO1442

8. ethanol:cytochrome c oxidoreductase, EC 1.1.2.7
   2 H(+) + 2 a reduced cytochrome cL + acetaldehyde <-> ethanol + 2 Cytochrome cL  (intracellular)
   Genes: NGO0711 or NGO1442

9. enzyme N6-(dihydrolipoyl)lysine:NAD+ oxidoreductase, EC 1.8.1.4
   H(+) + NADH(2-) + Enzyme N6-(lipoyl)lysine <-> dihydrolipoylprotein + NAD(+)  (intracellular)
   Genes: NGO0562 or NGO0915 or NGO0925 or NGO0916 or NGO0917 or NGO0564 or NGO0565

10. acetyl-CoA:enzyme N6-(dihydrolipoyl)lysine S-acetyltransferase, EC 2.3.1.12
   dihydrolipoylprotein + acetyl-CoA(4-) <-> CoA + [Dihydrolipoyllysine-residue acetyltransferase] S-acetyldihydrolipoyllysine  (intracellular)
   Genes: NGO0564 or NGO0562 or NGO0565 or NGO0915 or NGO0925

11. R03270, EC 1.2.4.1
   H(+) + [Dihydrolipoyllysine-residue acetyltransferase] S-acetyldihydrolipoyllysine + Thiamine diphosphate <-> 2-Hydroxyethyl-ThPP + Enzyme N6-(lipoyl)lysine  (intracellular)
   Genes: NGO0565 or NGO0562 or NGO0564 or NGO0915 or NGO0925

12. pyruvate:thiamin diphosphate acetaldehydetransferase (decarboxylating), EC 1.2.4.1, 2.2.1.6, 4.1.1.1
   H(+) + H(+) + pyruvate + Thiamine diphosphate <-> CO(2) + 2-Hydroxyethyl-ThPP  (intracellular)
   Genes: NGO0565 or NGO1235 or NGO1236 or NGO0562 or NGO0564 or NGO0915 or NGO0925 or MetaCyc_GI2G_538_MONOMER

13. pyruvate:ferredoxin 2-oxidoreductase (CoA-acetylating), EC 1.2.7.-, 1.2.7.1
   H(+) + CO(2) + reduced ferredoxin + acetyl-CoA(4-) <-> CoA + oxidized ferredoxin + pyruvate  (intracellular)
   Genes: NGO0562 or NGO0564 or NGO0565 or NGO0915 or NGO0925

14. ATP:pyruvate 2-O-phosphotransferase, EC 2.7.1.40
   pyruvate + ATP <-> H(+) + ADP + phosphoenolpyruvate  (intracellular)
   Genes: NGO1881 or NGO0597 or NGO0200 or MetaCyc_GI2G_1786_MONOMER

15. 2-phospho-D-glycerate hydro-lyase (phosphoenolpyruvate-forming), EC 4.2.1.11
   H2O + phosphoenolpyruvate <-> 2-phospho-D-glycerate  (intracellular)
   Genes: NGO0617 or MetaCyc_GI2G_585_MONOMER

16. 2-Phospho-D-glycerate 2,3-phosphomutase, EC 5.4.2.1, 5.4.2.4
   3-phospho-D-glycerate <-> 2-phospho-D-glycerate  (intracellular)
   Genes: MetaCyc_GI2G_1175_MONOMER

17. ATP:oxaloacetate carboxy-lyase (transphosphorylating;phosphoenolpyruvate-forming), EC 4.1.1.49
   CO(2) + ADP + phosphoenolpyruvate <-> ATP + oxaloacetate  (intracellular)
   Genes: NGO2020

18. GTP:oxaloacetate carboxy-lyase (adding GTP;phosphoenolpyruvate-forming), EC 4.1.1.32
   H(+) + oxaloacetate + GTP <-> CO(2) + GDP(2-) + phosphoenolpyruvate  (intracellular)
   Genes: NGO2020

19. ITP:oxaloacetate carboxy-lyase (adding ITP; phosphoenolpyruvate-forming), EC 4.1.1.32, 4.1.1.49
   H(+) + CO(2) + phosphoenolpyruvate + IDP <-> ITP(3-) + oxaloacetate  (intracellular)
   Genes: NGO2020

20. (S)-Lactate:NAD+ oxidoreductase, EC 1.1.1.27
   H(+) + NADH(2-) + pyruvate <-> (S)-lactate + NAD(+)  (intracellular)
   Genes: NGO0639 or MetaCyc_GI2G_606_MONOMER

21. Acetaldehyde:NAD+ oxidoreductase, EC 1.17.1.4, 1.2.1.18, 1.2.1.19, 1.2.1.21, 1.2.1.22, 1.2.1.24, 1.2.1.28, 1.2.1.3, 1.2.1.31, 1.2.1.32, 1.2.1.36, 1.2.1.39, 1.2.1.41, 1.2.1.46, 1.2.1.47, 1.2.1.48, 1.2.1.5, 1.2.1.69, 1.2.1.8, 1.5.1.12
   H2O + acetaldehyde + NAD(+) <-> 2 H(+) + NADH(2-) + acetate  (intracellular)
   Genes: MetaCyc_GI2G_632_MONOMER

22. Acetate:CoA ligase (AMP-forming), EC 6.2.1.1
   diphosphate(3-) + AMP + acetyl-CoA(4-) <-> CoA + acetate + ATP  (intracellular)
   Genes: MetaCyc_GI2G_1124_MONOMER

23. D-Fructose-1,6-bisphosphate 1-phosphohydrolase, EC 3.1.3.11
   H2O + D-fructofuranose 1,6-bisphosphate(4-) <-> beta-D-fructofuranose 6-phosphate(2-) + phosphate  (intracellular)
   Genes: NGO0862 or MetaCyc_GI2G_806_MONOMER

24. alpha-D-Glucose 6-phosphate ketol-isomerase, EC 5.3.1.9
   beta-D-fructofuranose 6-phosphate(2-) <-> alpha-D-glucose 6-phosphate(2-)  (intracellular)
   Genes: NGO0719 or NGO1668 or MetaCyc_GI2G_679_MONOMER or MetaCyc_GI2G_1562_MONOMER

25. alpha-D-Glucose 1-phosphate 1,6-phosphomutase, EC 5.4.2.10, 5.4.2.2, 5.4.2.5, 5.4.2.6, 5.4.2.8
   alpha-D-glucose 6-phosphate(2-) <-> alpha-D-glucose 1-phosphate(2-)  (intracellular)
   Genes: NGO0375 or MetaCyc_GI2G_354_MONOMER or MetaCyc_GI2G_1255_MONOMER

26. alpha-D-Glucose 6-phosphate ketol-isomerase, EC 5.1.3.15, 5.3.1.9
   alpha-D-glucose 6-phosphate(2-) <-> beta-D-glucose 6-phosphate(2-)  (intracellular)
   Genes: NGO0719 or NGO1668

27. D-glucose-6-phosphate aldose-ketose-isomerase, EC 5.3.1.9
   beta-D-fructofuranose 6-phosphate(2-) <-> beta-D-glucose 6-phosphate(2-)  (intracellular)
   Genes: NGO0719 or NGO1668 or MetaCyc_GI2G_679_MONOMER or MetaCyc_GI2G_1562_MONOMER

28. ATP:beta-D-glucose 6-phosphotransferase, EC 2.7.1.1, 2.7.1.2
   H(+) + beta-D-glucose 6-phosphate(2-) + ADP <-> beta-D-glucose + ATP  (intracellular)
   Genes: NGO0717 or MetaCyc_GI2G_677_MONOMER

29. Polyphosphate:D-glucose 6-phosphotransferase, EC 2.7.1.63
   beta-D-glucose + an oligophosphate <-> an oligophosphate + beta-D-glucose 6-phosphate(2-)  (intracellular)
   Genes: NGO0717

30. Polyphosphate:D-glucose 6-phosphotransferase, EC 2.7.1.63
   an oligophosphate + alpha-D-glucose <-> an oligophosphate + alpha-D-glucose 6-phosphate(2-)  (intracellular)
   Genes: NGO0717

31. ATP:alpha-D-glucose 6-phosphotransferase, EC 2.7.1.1, 2.7.1.2
   H(+) + alpha-D-glucose 6-phosphate(2-) + ADP <-> ATP + alpha-D-glucose  (intracellular)
   Genes: NGO0717

32. alpha-D-Glucose 6-phosphate phosphohydrolase, EC 3.1.3.9
   H2O + alpha-D-glucose 6-phosphate(2-) <-> phosphate + alpha-D-glucose  (intracellular)
   Genes: NGO0717

33. ADP:D-glucose 6-phosphotransferase, EC 2.7.1.147
   H(+) + AMP + alpha-D-glucose 6-phosphate(2-) <-> ADP + alpha-D-glucose  (intracellular)
   Genes: NGO0717

34. D-glucose 1-epimerase, EC 5.1.3.3
   beta-D-glucose <-> alpha-D-glucose  (intracellular)

35. ADP:D-glucose 6-phosphotransferase, EC 2.7.1.147
   H(+) + AMP + beta-D-glucose 6-phosphate(2-) <-> beta-D-glucose + ADP  (intracellular)
   Genes: NGO0717

36. ATP:D-fructose-6-phosphate 1-phosphotransferase, EC 2.7.1.11
   H(+) + D-fructofuranose 1,6-bisphosphate(4-) + ADP <-> ATP + beta-D-fructofuranose 6-phosphate(2-)  (intracellular)
   Genes: NGO0862

37. ADP:D-fructose-6-phosphate 1-phosphotransferase, EC 2.7.1.146
   H(+) + AMP + D-fructofuranose 1,6-bisphosphate(4-) <-> ADP + beta-D-fructofuranose 6-phosphate(2-)  (intracellular)
   Genes: NGO0862

38. ATP:3-phospho-D-glycerate 1-phosphotransferase, EC 2.7.2.3
   3-phosphonato-D-glyceroyl phosphate(4-) + ADP <-> 3-phospho-D-glycerate + ATP  (intracellular)
   Genes: NGO1919 or MetaCyc_GI2G_1822_MONOMER

Genes: NGO0034, MetaCyc_GI2G_31_MONOMER, NGO0711, NGO1442, MetaCyc_GI2G_671_MONOMER, MetaCyc_GI2G_1349_MONOMER, NGO0565, NGO1235, NGO1236, NGO0562, NGO0564, NGO0915, NGO0925, MetaCyc_GI2G_538_MONOMER, NGO1881, NGO0597, NGO0200, MetaCyc_GI2G_1786_MONOMER, NGO0617, MetaCyc_GI2G_585_MONOMER, NGO1776, NGO1931, MetaCyc_GI2G_1674_MONOMER, MetaCyc_GI2G_1834_MONOMER, NGO0017, MetaCyc_GI2G_14_MONOMER, NGO0862, MetaCyc_GI2G_806_MONOMER, NGO0719, NGO1668, MetaCyc_GI2G_679_MONOMER, MetaCyc_GI2G_1562_MONOMER, NGO0375, MetaCyc_GI2G_354_MONOMER, MetaCyc_GI2G_1255_MONOMER, NGO0717, MetaCyc_GI2G_677_MONOMER, NGO0916, NGO0917, NGO1919, MetaCyc_GI2G_1822_MONOMER, NGO0639, MetaCyc_GI2G_606_MONOMER, NGO2020, MetaCyc_GI2G_1175_MONOMER, MetaCyc_GI2G_632_MONOMER, MetaCyc_GI2G_1124_MONOMER